One subsystem of KBase model GCF_000017405.1, a genome-scale metabolic model of Brucella anthropi ATCC 49188: 64 reactions and 130 genes.
The model file names no subsystems; reactions are grouped by the subsystem or pathway that their identifiers have in BiGG, VMH, KEGG or MetaCyc, so a group may be only a fragment of its pathway.

1. Transport of dicarboxylates, extracellular, EC 2.A.56.-.-
   H+ [extracellular space] + Fumarate [extracellular space] <=> H+ [cytosol] + Fumarate [cytosol]
   Genes: OANT_RS22845 and OANT_RS19460 and OANT_RS21100 and OANT_RS20015

2. Transport of succinate, extracellular, EC 2.A.56.-.-
   Succinate [extracellular space] + H+ [extracellular space] <=> Succinate [cytosol] + H+ [cytosol]
   Genes: OANT_RS22845 and OANT_RS19460 and OANT_RS21100 and OANT_RS20015

3. L-methionine R-oxide transport via ABC system
   H2O [cytosol] + ATP [cytosol] + L-methionine R-oxide [extracellular space] => ADP [cytosol] + Phosphate [cytosol] + H+ [cytosol] + L-methionine R-oxide [cytosol]
   Genes: OANT_RS07205 and OANT_RS03800 and OANT_RS07195 and OANT_RS19585 and OANT_RS19575

4. Lead (Pb+2) ABC transporter
   H2O [cytosol] + ATP [cytosol] + Pb [cytosol] => ADP [cytosol] + Phosphate [cytosol] + H+ [cytosol] + Pb [extracellular space]
   Genes: OANT_RS01520 and OANT_RS23790 and OANT_RS24455 and OANT_RS16605 and OANT_RS04770 and OANT_RS16770 and OANT_RS16725

5. glycine transport in/out via proton symport, EC 2.A.3.1.-
   Glycine [extracellular space] + H+ [extracellular space] <=> Glycine [cytosol] + H+ [cytosol]
   Genes: OANT_RS22045

6. oligopeptide-transporting ATPase, EC 3.6.3.23, 3.A.1.5.-
   H2O [cytosol] + ATP [cytosol] + L-alanylglycine [extracellular space] => ADP [cytosol] + Phosphate [cytosol] + H+ [cytosol] + L-alanylglycine [cytosol]
   Genes: (OANT_RS12835 and OANT_RS19320 and OANT_RS20450 and OANT_RS24220 and OANT_RS15995) or (OANT_RS20460 and OANT_RS18605) or (OANT_RS19545 and OANT_RS16180 and OANT_RS20455 and OANT_RS23750 and OANT_RS21295) or (OANT_RS15455 and OANT_RS15320 and OANT_RS19340 and OANT_RS17195 and OANT_RS03245 and OANT_RS16165 and OANT_RS19645 and OANT_RS06655 and OANT_RS09910 and OANT_RS18235 and OANT_RS08240 and OANT_RS22715 and OANT_RS15975 and OANT_RS19560) or (OANT_RS14365 and OANT_RS18590 and OANT_RS18575 and OANT_RS12845 and OANT_RS20470 and OANT_RS23765 and OANT_RS18595)

7. Dipeptide transport via ABC system (ala-thr), EC 3.A.1.5.-
   H2O [cytosol] + ATP [cytosol] + ala-L-Thr-L [extracellular space] => ADP [cytosol] + Phosphate [cytosol] + H+ [cytosol] + ala-L-Thr-L [cytosol]
   Genes: (OANT_RS12835 and OANT_RS19320 and OANT_RS20450 and OANT_RS24220 and OANT_RS15995) or (OANT_RS20460 and OANT_RS18605) or (OANT_RS19545 and OANT_RS16180 and OANT_RS20455 and OANT_RS23750 and OANT_RS21295) or (OANT_RS15455 and OANT_RS15320 and OANT_RS19340 and OANT_RS17195 and OANT_RS19560 and OANT_RS03245 and OANT_RS16165 and OANT_RS19645 and OANT_RS06655 and OANT_RS18235 and OANT_RS09910 and OANT_RS08240 and OANT_RS15975 and OANT_RS22715) or (OANT_RS14365 and OANT_RS18575 and OANT_RS18590 and OANT_RS12845 and OANT_RS20470 and OANT_RS23765 and OANT_RS18595)

8. Dipeptide transport via ABC system (ala-glu), EC 3.A.1.5.-
   H2O [cytosol] + ATP [cytosol] + ala-L-glu-L [extracellular space] => ADP [cytosol] + Phosphate [cytosol] + H+ [cytosol] + ala-L-glu-L [cytosol]
   Genes: (OANT_RS12835 and OANT_RS19320 and OANT_RS20450 and OANT_RS24220 and OANT_RS15995) or (OANT_RS20460 and OANT_RS18605) or (OANT_RS19545 and OANT_RS16180 and OANT_RS20455 and OANT_RS23750 and OANT_RS21295) or (OANT_RS15455 and OANT_RS15320 and OANT_RS19340 and OANT_RS17195 and OANT_RS03245 and OANT_RS16165 and OANT_RS19645 and OANT_RS06655 and OANT_RS09910 and OANT_RS18235 and OANT_RS08240 and OANT_RS22715 and OANT_RS15975 and OANT_RS19560) or (OANT_RS14365 and OANT_RS18590 and OANT_RS18575 and OANT_RS12845 and OANT_RS20470 and OANT_RS23765 and OANT_RS18595)

9. salicin transport via PEP:Pyr PTS
   Phosphoenolpyruvate [cytosol] + Salicin [extracellular space] <=> Pyruvate [cytosol] + Salicin-6P [cytosol]
   Genes: OANT_RS21205

10. Branched chain amino acid:H+ symporter (Leucine)
   H+ [extracellular space] + L-Leucine [extracellular space] <=> H+ [cytosol] + L-Leucine [cytosol]
   Genes: OANT_RS10500

11. oligopeptide-transporting ATPase, EC 3.6.3.23, 3.A.1.5.-
   H2O [cytosol] + ATP [cytosol] + Cys-Gly [extracellular space] => ADP [cytosol] + Phosphate [cytosol] + H+ [cytosol] + Cys-Gly [cytosol]
   Genes: (OANT_RS12835 and OANT_RS19320 and OANT_RS20450 and OANT_RS24220 and OANT_RS15995) or (OANT_RS20460 and OANT_RS18605) or (OANT_RS19545 and OANT_RS16180 and OANT_RS20455 and OANT_RS23750 and OANT_RS21295) or (OANT_RS15455 and OANT_RS15320 and OANT_RS19340 and OANT_RS17195 and OANT_RS03245 and OANT_RS16165 and OANT_RS19645 and OANT_RS06655 and OANT_RS09910 and OANT_RS18235 and OANT_RS08240 and OANT_RS22715 and OANT_RS15975 and OANT_RS19560) or (OANT_RS14365 and OANT_RS18590 and OANT_RS18575 and OANT_RS12845 and OANT_RS20470 and OANT_RS23765 and OANT_RS18595)

12. transport of (r)-3-hydroxybutanoate [extraorganism-cytosol](passive)
   (R)-3-Hydroxybutanoate [extracellular space] <=> (R)-3-Hydroxybutanoate [cytosol]
   Genes: OANT_RS12665

13. Ammonia transport via diffusion
   NH3 [extracellular space] <=> NH3 [cytosol]
   Genes: OANT_RS04955

14. oligopeptide-transporting ATPase, EC 3.6.3.23, 3.A.1.5.-
   H2O [cytosol] + ATP [cytosol] + Gly-Met [extracellular space] => ADP [cytosol] + Phosphate [cytosol] + H+ [cytosol] + Gly-Met [cytosol]
   Genes: (OANT_RS12835 and OANT_RS19320 and OANT_RS20450 and OANT_RS24220 and OANT_RS15995) or (OANT_RS20460 and OANT_RS18605) or (OANT_RS19545 and OANT_RS16180 and OANT_RS20455 and OANT_RS23750 and OANT_RS21295) or (OANT_RS15455 and OANT_RS15320 and OANT_RS19340 and OANT_RS17195 and OANT_RS19560 and OANT_RS03245 and OANT_RS16165 and OANT_RS19645 and OANT_RS06655 and OANT_RS18235 and OANT_RS09910 and OANT_RS08240 and OANT_RS15975 and OANT_RS22715) or (OANT_RS14365 and OANT_RS18575 and OANT_RS18590 and OANT_RS12845 and OANT_RS20470 and OANT_RS23765 and OANT_RS18595)

15. cytochrome oxidase bo3 (ubiquinol-8: 2.5 protons)
   0.5 O2 [cytosol] + 2.5 H+ [cytosol] + Ubiquinol-8 [cytosol] => H2O [cytosol] + 2.5 H+ [extracellular space] + Ubiquinone-8 [cytosol]
   Genes: OANT_RS00250 or OANT_RS00260 or OANT_RS00265 or OANT_RS00255 or (OANT_RS18305 and OANT_RS18300) or OANT_RS04915 or (OANT_RS08455 and OANT_RS08450) or (OANT_RS18295 and OANT_RS18290)

16. oligopeptide-transporting ATPase, EC 3.6.3.23, 3.A.1.5.-
   H2O [cytosol] + ATP [cytosol] + ala-L-asp-L [extracellular space] => ADP [cytosol] + Phosphate [cytosol] + H+ [cytosol] + ala-L-asp-L [cytosol]
   Genes: (OANT_RS12835 and OANT_RS19320 and OANT_RS20450 and OANT_RS24220 and OANT_RS15995) or (OANT_RS20460 and OANT_RS18605) or (OANT_RS19545 and OANT_RS16180 and OANT_RS20455 and OANT_RS23750 and OANT_RS21295) or (OANT_RS15455 and OANT_RS15320 and OANT_RS19340 and OANT_RS17195 and OANT_RS03245 and OANT_RS16165 and OANT_RS19645 and OANT_RS06655 and OANT_RS18235 and OANT_RS09910 and OANT_RS08240 and OANT_RS22715 and OANT_RS15975 and OANT_RS19560) or (OANT_RS14365 and OANT_RS18575 and OANT_RS18590 and OANT_RS12845 and OANT_RS20470 and OANT_RS23765 and OANT_RS18595)

17. Branched chain amino acid:H+ symporter (Isoleucine)
   H+ [extracellular space] + L-Isoleucine [extracellular space] <=> H+ [cytosol] + L-Isoleucine [cytosol]
   Genes: OANT_RS10500

18. Gly-Phe ABC transporters, EC 3.A.1.5.-
   H2O [cytosol] + ATP [cytosol] + Gly-Phe [extracellular space] => ADP [cytosol] + Phosphate [cytosol] + H+ [cytosol] + Gly-Phe [cytosol]
   Genes: (OANT_RS12835 and OANT_RS19320 and OANT_RS20450 and OANT_RS24220 and OANT_RS15995) or (OANT_RS20460 and OANT_RS18605) or (OANT_RS19545 and OANT_RS16180 and OANT_RS20455 and OANT_RS23750 and OANT_RS21295) or (OANT_RS15455 and OANT_RS15320 and OANT_RS19340 and OANT_RS17195 and OANT_RS19560 and OANT_RS03245 and OANT_RS16165 and OANT_RS19645 and OANT_RS06655 and OANT_RS18235 and OANT_RS09910 and OANT_RS08240 and OANT_RS15975 and OANT_RS22715) or (OANT_RS14365 and OANT_RS18575 and OANT_RS18590 and OANT_RS12845 and OANT_RS20470 and OANT_RS23765 and OANT_RS18595)

19. D-serine transport via proton symport, EC 2.A.3.1.-
   H+ [extracellular space] + D-Serine [extracellular space] <=> H+ [cytosol] + D-Serine [cytosol]
   Genes: OANT_RS22045

20. SERt2, EC 2.A.42.-.-
   L-Serine [extracellular space] + H+ [extracellular space] <=> L-Serine [cytosol] + H+ [cytosol]
   Genes: OANT_RS22045

21. ferrichrome transport via ABC system
   H2O [cytosol] + ATP [cytosol] + Ferrichrome [extracellular space] => ADP [cytosol] + Phosphate [cytosol] + H+ [cytosol] + Ferrichrome [cytosol]
   Genes: OANT_RS14410 and OANT_RS17980

22. Gly-Cys ABC transporters, EC 3.A.1.5.-
   H2O [cytosol] + ATP [cytosol] + Gly-Cys [extracellular space] => ADP [cytosol] + Phosphate [cytosol] + H+ [cytosol] + Gly-Cys [cytosol]
   Genes: (OANT_RS12835 and OANT_RS19320 and OANT_RS20450 and OANT_RS24220 and OANT_RS15995) or (OANT_RS20460 and OANT_RS18605) or (OANT_RS19545 and OANT_RS16180 and OANT_RS20455 and OANT_RS23750 and OANT_RS21295) or (OANT_RS15455 and OANT_RS15320 and OANT_RS19340 and OANT_RS17195 and OANT_RS19560 and OANT_RS03245 and OANT_RS16165 and OANT_RS19645 and OANT_RS06655 and OANT_RS18235 and OANT_RS09910 and OANT_RS08240 and OANT_RS15975 and OANT_RS22715) or (OANT_RS14365 and OANT_RS18590 and OANT_RS18575 and OANT_RS12845 and OANT_RS20470 and OANT_RS23765 and OANT_RS18595)

23. Xanthine ion-coupled transport, EC 2.A.40.-.-
   H+ [extracellular space] + XAN [extracellular space] <=> H+ [cytosol] + XAN [cytosol]
   Genes: OANT_RS04995

24. oligopeptide-transporting ATPase, EC 3.6.3.23, 3.A.1.5.-
   H2O [cytosol] + ATP [cytosol] + Gly-Gln [extracellular space] => ADP [cytosol] + Phosphate [cytosol] + H+ [cytosol] + Gly-Gln [cytosol]
   Genes: (OANT_RS12835 and OANT_RS19320 and OANT_RS20450 and OANT_RS24220 and OANT_RS15995) or (OANT_RS20460 and OANT_RS18605) or (OANT_RS19545 and OANT_RS16180 and OANT_RS20455 and OANT_RS23750 and OANT_RS21295) or (OANT_RS15455 and OANT_RS15320 and OANT_RS19340 and OANT_RS17195 and OANT_RS03245 and OANT_RS16165 and OANT_RS19645 and OANT_RS06655 and OANT_RS18235 and OANT_RS09910 and OANT_RS08240 and OANT_RS22715 and OANT_RS15975 and OANT_RS19560) or (OANT_RS14365 and OANT_RS18590 and OANT_RS18575 and OANT_RS12845 and OANT_RS20470 and OANT_RS23765 and OANT_RS18595)

25. ATP phosphohydrolase (vitamin B12-importing), EC 3.6.3.33
   H2O [cytosol] + ATP [cytosol] + Vitamin B12r [extracellular space] => ADP [cytosol] + Phosphate [cytosol] + H+ [cytosol] + Vitamin B12r [cytosol]
   Genes: OANT_RS24910 and OANT_RS09500 and OANT_RS09505 and OANT_RS09495 and OANT_RS14635

26. D-alanine transport via proton symport, EC 2.A.3.1.-
   H+ [extracellular space] + D-Alanine [extracellular space] <=> H+ [cytosol] + D-Alanine [cytosol]
   Genes: OANT_RS22045 or OANT_RS22045

27. monosaccharide-transporting ATPase, EC 3.6.3.17
   H2O [cytosol] + ATP [cytosol] + Thyminose [extracellular space] => ADP [cytosol] + Phosphate [cytosol] + H+ [cytosol] + Thyminose [cytosol]
   Genes: OANT_RS14555 and OANT_RS15840 and OANT_RS15905 and OANT_RS22545 and OANT_RS20965 and OANT_RS20960 and OANT_RS14735 and OANT_RS20955 and OANT_RS20170 and OANT_RS20945 and OANT_RS14560 and OANT_RS14725 and OANT_RS14740 and OANT_RS22540 and OANT_RS15900 and OANT_RS14550 and OANT_RS09570 and OANT_RS15855 and OANT_RS15845 and OANT_RS22555 and OANT_RS14730 and OANT_RS24835 and OANT_RS20165 and OANT_RS20950 and OANT_RS20175 and OANT_RS01535 and OANT_RS17325 and OANT_RS20970

28. ZN2t4
   Zn2+ [cytosol] + H+ [extracellular space] + K+ [extracellular space] <=> Zn2+ [extracellular space] + H+ [cytosol] + K+ [cytosol]
   Genes: OANT_RS16690 and OANT_RS16730 and OANT_RS20330 and OANT_RS16600

29. Gly-Try ABC transporters, EC 3.A.1.5.-
   H2O [cytosol] + ATP [cytosol] + Gly-Tyr [extracellular space] => ADP [cytosol] + Phosphate [cytosol] + H+ [cytosol] + Gly-Tyr [cytosol]
   Genes: (OANT_RS12835 and OANT_RS19320 and OANT_RS20450 and OANT_RS24220 and OANT_RS15995) or (OANT_RS20460 and OANT_RS18605) or (OANT_RS19545 and OANT_RS16180 and OANT_RS20455 and OANT_RS23750 and OANT_RS21295) or (OANT_RS15455 and OANT_RS15320 and OANT_RS19340 and OANT_RS17195 and OANT_RS03245 and OANT_RS16165 and OANT_RS06655 and OANT_RS19645 and OANT_RS09910 and OANT_RS18235 and OANT_RS08240 and OANT_RS22715 and OANT_RS15975 and OANT_RS19560) or (OANT_RS14365 and OANT_RS18590 and OANT_RS18575 and OANT_RS12845 and OANT_RS20470 and OANT_RS23765 and OANT_RS18595)

30. Proton sodium antiport
   H+ [cytosol] + Na+ [extracellular space] <=> H+ [extracellular space] + Na+ [cytosol]
   Genes: OANT_RS02685 and OANT_RS12630

31. cobalt transport in/out via permease (no H+)
   Co2+ [cytosol] <=> Co2+ [extracellular space]
   Genes: OANT_RS14025

32. L-methionine S-oxide transport via ABC system
   H2O [cytosol] + ATP [cytosol] + L-Methionine S-oxide [extracellular space] => ADP [cytosol] + Phosphate [cytosol] + H+ [cytosol] + L-Methionine S-oxide [cytosol]
   Genes: OANT_RS07205 and OANT_RS03800 and OANT_RS07195 and OANT_RS19585 and OANT_RS19575

33. chlorideion transport out via diffusion
   Cl- [cytosol] <=> Cl- [extracellular space]
   Genes: OANT_RS15790 and OANT_RS20320 and OANT_RS03140

34. Transport of a-ketoglutarate, extracellular, EC 2.A.1.6.-
   2-Oxoglutarate [extracellular space] + H+ [extracellular space] <=> 2-Oxoglutarate [cytosol] + H+ [cytosol]
   Genes: OANT_RS08945 and OANT_RS16090

35. oligopeptide-transporting ATPase, EC 3.6.3.23, 3.A.1.5.-
   H2O [cytosol] + ATP [cytosol] + Ala-Leu [extracellular space] => ADP [cytosol] + Phosphate [cytosol] + H+ [cytosol] + Ala-Leu [cytosol]
   Genes: (OANT_RS12835 and OANT_RS19320 and OANT_RS20450 and OANT_RS24220 and OANT_RS15995) or (OANT_RS20460 and OANT_RS18605) or (OANT_RS19545 and OANT_RS16180 and OANT_RS20455 and OANT_RS23750 and OANT_RS21295) or (OANT_RS15455 and OANT_RS15320 and OANT_RS19340 and OANT_RS17195 and OANT_RS03245 and OANT_RS16165 and OANT_RS19645 and OANT_RS06655 and OANT_RS18235 and OANT_RS09910 and OANT_RS08240 and OANT_RS22715 and OANT_RS15975 and OANT_RS19560) or (OANT_RS14365 and OANT_RS18590 and OANT_RS18575 and OANT_RS12845 and OANT_RS20470 and OANT_RS23765 and OANT_RS18595)

36. nitrate-transporting ATPase, EC 3.6.3.26, 7.3.2.e
   H2O [cytosol] + ATP [cytosol] + Nitrate [extracellular space] => ADP [cytosol] + Phosphate [cytosol] + H+ [cytosol] + Nitrate [cytosol]
   Genes: OANT_RS18155

37. nitrate transport in via proton symport
   H+ [extracellular space] + Nitrate [extracellular space] <=> H+ [cytosol] + Nitrate [cytosol]
   Genes: OANT_RS17425

38. cadminum transport out via antiport
   H+ [extracellular space] + K+ [extracellular space] + Cd2+ [cytosol] <=> H+ [cytosol] + K+ [cytosol] + Cd2+ [extracellular space]
   Genes: OANT_RS16690 and OANT_RS16730 and OANT_RS20330 and OANT_RS16600

39. oligopeptide-transporting ATPase, EC 3.6.3.23
   H2O [cytosol] + ATP [cytosol] + gly-asp-L [extracellular space] => ADP [cytosol] + Phosphate [cytosol] + H+ [cytosol] + gly-asp-L [cytosol]
   Genes: (OANT_RS12835 and OANT_RS19320 and OANT_RS20450 and OANT_RS24220 and OANT_RS15995) or (OANT_RS20460 and OANT_RS18605) or (OANT_RS19545 and OANT_RS16180 and OANT_RS20455 and OANT_RS23750 and OANT_RS21295) or (OANT_RS15455 and OANT_RS15320 and OANT_RS19340 and OANT_RS17195 and OANT_RS03245 and OANT_RS16165 and OANT_RS06655 and OANT_RS19645 and OANT_RS09910 and OANT_RS18235 and OANT_RS08240 and OANT_RS22715 and OANT_RS15975 and OANT_RS19560) or (OANT_RS14365 and OANT_RS18575 and OANT_RS18590 and OANT_RS12845 and OANT_RS20470 and OANT_RS23765 and OANT_RS18595)

40. Hypoxanthine ion-coupled transport
   H+ [extracellular space] + HYXN [extracellular space] <=> H+ [cytosol] + HYXN [cytosol]
   Genes: OANT_RS19475

41. Dipeptide transport via ABC system (gly-pro-L), EC 3.A.1.5.-
   H2O [cytosol] + ATP [cytosol] + gly-pro-L [extracellular space] => ADP [cytosol] + Phosphate [cytosol] + H+ [cytosol] + gly-pro-L [cytosol]
   Genes: (OANT_RS12835 and OANT_RS19320 and OANT_RS20450 and OANT_RS24220 and OANT_RS15995) or (OANT_RS20460 and OANT_RS18605) or (OANT_RS19545 and OANT_RS16180 and OANT_RS20455 and OANT_RS23750 and OANT_RS21295) or (OANT_RS15455 and OANT_RS15320 and OANT_RS19340 and OANT_RS17195 and OANT_RS03245 and OANT_RS16165 and OANT_RS06655 and OANT_RS19645 and OANT_RS18235 and OANT_RS09910 and OANT_RS08240 and OANT_RS22715 and OANT_RS15975 and OANT_RS19560) or (OANT_RS14365 and OANT_RS18575 and OANT_RS18590 and OANT_RS12845 and OANT_RS20470 and OANT_RS23765 and OANT_RS18595)

42. sulfate transport in via proton symport, EC 2.A.53.-.-
   Sulfate [extracellular space] + H+ [extracellular space] <=> Sulfate [cytosol] + H+ [cytosol]
   Genes: OANT_RS24930

43. cytochrome-c oxidase (H+/e- = 2), EC 1.9.3.1
   0.5 O2 [cytosol] + 6 H+ [cytosol] + 2 Cytochrome c2+ [cytosol] <=> H2O [cytosol] + 4 H+ [extracellular space] + 2 Cytochrome c3+ [cytosol]
   Genes: OANT_RS03025 and OANT_RS03045 and OANT_RS07140 and OANT_RS03020

44. D-ribose transport out via ABC system, EC 3.A.1.2.-
   H2O [cytosol] + ATP [cytosol] + D-Ribose [cytosol] => ADP [cytosol] + Phosphate [cytosol] + H+ [cytosol] + D-Ribose [extracellular space]
   Genes: OANT_RS14555 and OANT_RS15840 and OANT_RS15905 and OANT_RS22545 and OANT_RS20965 and OANT_RS20960 and OANT_RS14735 and OANT_RS20955 and OANT_RS20170 and OANT_RS20945 and OANT_RS14560 and OANT_RS14725 and OANT_RS14740 and OANT_RS22540 and OANT_RS15900 and OANT_RS14550 and OANT_RS09570 and OANT_RS15855 and OANT_RS15845 and OANT_RS22555 and OANT_RS14730 and OANT_RS24835 and OANT_RS20165 and OANT_RS20950 and OANT_RS20175 and OANT_RS01535 and OANT_RS17325 and OANT_RS20970

45. Gly-Leu ABC transporters, EC 3.A.1.5.-
   H2O [cytosol] + ATP [cytosol] + Gly-Leu [extracellular space] => ADP [cytosol] + Phosphate [cytosol] + H+ [cytosol] + Gly-Leu [cytosol]
   Genes: (OANT_RS12835 and OANT_RS19320 and OANT_RS20450 and OANT_RS24220 and OANT_RS15995) or (OANT_RS20460 and OANT_RS18605) or (OANT_RS19545 and OANT_RS16180 and OANT_RS20455 and OANT_RS23750 and OANT_RS21295) or (OANT_RS15455 and OANT_RS15320 and OANT_RS19340 and OANT_RS17195 and OANT_RS19560 and OANT_RS03245 and OANT_RS16165 and OANT_RS06655 and OANT_RS19645 and OANT_RS09910 and OANT_RS18235 and OANT_RS08240 and OANT_RS15975 and OANT_RS22715) or (OANT_RS14365 and OANT_RS18575 and OANT_RS18590 and OANT_RS12845 and OANT_RS20470 and OANT_RS23765 and OANT_RS18595)

46. Biotin ABC transporter
   H2O [cytosol] + ATP [cytosol] + BIOT [extracellular space] => ADP [cytosol] + Phosphate [cytosol] + H+ [cytosol] + BIOT [cytosol]
   Genes: OANT_RS06175 and OANT_RS03570

47. ABC-type manganese permease complex, EC 3.6.3.35, 3.A.1.15.-, 7.2.2.c
   H2O [cytosol] + ATP [cytosol] + Mn2+ [extracellular space] => ADP [cytosol] + Phosphate [cytosol] + Mn2+ [cytosol] + H+ [cytosol]
   Genes: OANT_RS19140 and OANT_RS19135 and OANT_RS19125 and OANT_RS19130

48. O2 transport via diffusion
   O2 [extracellular space] <=> O2 [cytosol]

49. Vitamin ABC transport
   H2O [cytosol] + ATP [cytosol] + Vitamin B12 [extracellular space] => ADP [cytosol] + Phosphate [cytosol] + H+ [cytosol] + Vitamin B12 [cytosol]
   Genes: OANT_RS24910 and OANT_RS09500 and OANT_RS09505 and OANT_RS09495 and OANT_RS14635

50. Dipeptide transport via ABC system (gly-glu)
   H2O [cytosol] + ATP [cytosol] + gly-glu-L [extracellular space] => ADP [cytosol] + Phosphate [cytosol] + H+ [cytosol] + gly-glu-L [cytosol]
   Genes: (OANT_RS12835 and OANT_RS19320 and OANT_RS20450 and OANT_RS24220 and OANT_RS15995) or (OANT_RS20460 and OANT_RS18605) or (OANT_RS19545 and OANT_RS16180 and OANT_RS20455 and OANT_RS23750 and OANT_RS21295) or (OANT_RS15455 and OANT_RS15320 and OANT_RS19340 and OANT_RS17195 and OANT_RS19560 and OANT_RS03245 and OANT_RS16165 and OANT_RS06655 and OANT_RS19645 and OANT_RS09910 and OANT_RS18235 and OANT_RS08240 and OANT_RS15975 and OANT_RS22715) or (OANT_RS14365 and OANT_RS18590 and OANT_RS18575 and OANT_RS12845 and OANT_RS20470 and OANT_RS23765 and OANT_RS18595)

51. L-valine transport in via proton symport
   H+ [extracellular space] + L-Valine [extracellular space] <=> H+ [cytosol] + L-Valine [cytosol]
   Genes: OANT_RS10500

52. oligopeptide-transporting ATPase, EC 3.6.3.23, 3.A.1.5.-
   H2O [cytosol] + ATP [cytosol] + Ala-Gln [extracellular space] => ADP [cytosol] + Phosphate [cytosol] + H+ [cytosol] + Ala-Gln [cytosol]
   Genes: (OANT_RS12835 and OANT_RS19320 and OANT_RS20450 and OANT_RS24220 and OANT_RS15995) or (OANT_RS20460 and OANT_RS18605) or (OANT_RS19545 and OANT_RS16180 and OANT_RS20455 and OANT_RS23750 and OANT_RS21295) or (OANT_RS15455 and OANT_RS15320 and OANT_RS19340 and OANT_RS17195 and OANT_RS19560 and OANT_RS03245 and OANT_RS16165 and OANT_RS19645 and OANT_RS06655 and OANT_RS09910 and OANT_RS18235 and OANT_RS08240 and OANT_RS15975 and OANT_RS22715) or (OANT_RS14365 and OANT_RS18575 and OANT_RS18590 and OANT_RS12845 and OANT_RS20470 and OANT_RS23765 and OANT_RS18595)

53. Uracil permease, EC 2.A.40.-.-
   H+ [extracellular space] + Uracil [extracellular space] <=> H+ [cytosol] + Uracil [cytosol]
   Genes: OANT_RS14820

54. Dipeptide transport via ABC system (met-ala), EC 3.A.1.5.-
   H2O [cytosol] + ATP [cytosol] + met-L-ala-L [extracellular space] => ADP [cytosol] + Phosphate [cytosol] + H+ [cytosol] + met-L-ala-L [cytosol]
   Genes: (OANT_RS12835 and OANT_RS19320 and OANT_RS20450 and OANT_RS24220 and OANT_RS15995) or (OANT_RS20460 and OANT_RS18605) or (OANT_RS19545 and OANT_RS16180 and OANT_RS20455 and OANT_RS23750 and OANT_RS21295) or (OANT_RS15455 and OANT_RS15320 and OANT_RS19340 and OANT_RS17195 and OANT_RS19560 and OANT_RS03245 and OANT_RS16165 and OANT_RS19645 and OANT_RS06655 and OANT_RS18235 and OANT_RS09910 and OANT_RS08240 and OANT_RS15975 and OANT_RS22715) or (OANT_RS14365 and OANT_RS18575 and OANT_RS18590 and OANT_RS12845 and OANT_RS20470 and OANT_RS23765 and OANT_RS18595)

55. Dipeptide transport via ABC system (gly-asn), EC 3.A.1.5.-
   H2O [cytosol] + ATP [cytosol] + gly-asn-L [extracellular space] => ADP [cytosol] + Phosphate [cytosol] + H+ [cytosol] + gly-asn-L [cytosol]
   Genes: (OANT_RS12835 and OANT_RS19320 and OANT_RS20450 and OANT_RS24220 and OANT_RS15995) or (OANT_RS20460 and OANT_RS18605) or (OANT_RS19545 and OANT_RS16180 and OANT_RS20455 and OANT_RS23750 and OANT_RS21295) or (OANT_RS15455 and OANT_RS15320 and OANT_RS19340 and OANT_RS17195 and OANT_RS19560 and OANT_RS03245 and OANT_RS16165 and OANT_RS06655 and OANT_RS19645 and OANT_RS18235 and OANT_RS09910 and OANT_RS08240 and OANT_RS15975 and OANT_RS22715) or (OANT_RS14365 and OANT_RS18590 and OANT_RS18575 and OANT_RS12845 and OANT_RS20470 and OANT_RS23765 and OANT_RS18595)

56. oligopeptide-transporting ATPase, EC 3.6.3.23, 3.A.1.5.-
   H2O [cytosol] + ATP [cytosol] + Ala-His [extracellular space] => ADP [cytosol] + Phosphate [cytosol] + H+ [cytosol] + Ala-His [cytosol]
   Genes: (OANT_RS12835 and OANT_RS19320 and OANT_RS20450 and OANT_RS24220 and OANT_RS15995) or (OANT_RS20460 and OANT_RS18605) or (OANT_RS19545 and OANT_RS16180 and OANT_RS20455 and OANT_RS23750 and OANT_RS21295) or (OANT_RS15455 and OANT_RS15320 and OANT_RS19340 and OANT_RS17195 and OANT_RS19560 and OANT_RS03245 and OANT_RS16165 and OANT_RS06655 and OANT_RS19645 and OANT_RS09910 and OANT_RS18235 and OANT_RS08240 and OANT_RS15975 and OANT_RS22715) or (OANT_RS14365 and OANT_RS18590 and OANT_RS18575 and OANT_RS12845 and OANT_RS20470 and OANT_RS23765 and OANT_RS18595)

57. CO2 transporter via diffusion
   CO2 [extracellular space] <=> CO2 [cytosol]

58. transport of 4-hydroxybenzyl alcohol [extraorganism-cytosol](passive)
   4-Hydroxy-benzylalcohol [cytosol] => 4-Hydroxy-benzylalcohol [extracellular space]

59. Copper transport via ABC system
   H2O [cytosol] + ATP [cytosol] + Cu2+ [extracellular space] => ADP [cytosol] + Phosphate [cytosol] + Cu2+ [cytosol] + H+ [cytosol]
   Genes: OANT_RS01520 and OANT_RS23790 and OANT_RS16605 and OANT_RS02425 and OANT_RS24455 and OANT_RS04770 and OANT_RS16770 and OANT_RS16725

60. Copper-transporting ATPase, EC 3.6.3.-, 3.6.3.4, 3.A.3.-.-
   H2O [cytosol] + ATP [cytosol] + Cu2+ [cytosol] => ADP [cytosol] + Phosphate [cytosol] + Cu2+ [extracellular space] + H+ [cytosol]
   Genes: OANT_RS01520 and OANT_RS23790 and OANT_RS24455 and OANT_RS02425 and OANT_RS16605 and OANT_RS04770 and OANT_RS16770 and OANT_RS16725

61. Mg2+-importing ATPase, EC 3.6.3.2, 7.2.2.m
   H2O [cytosol] + ATP [cytosol] + Mg [extracellular space] => ADP [cytosol] + Phosphate [cytosol] + H+ [cytosol] + Mg [cytosol]

62. magnesium transport in/out via permease (no H+), EC 1.A.35.-.-
   Mg [cytosol] <=> Mg [extracellular space]
   Genes: OANT_RS14025

63. EX_pro_L_e
   L-Proline [cytosol] <=> L-Proline [extracellular space]
   Genes: OANT_RS06515

64. L-proline transport in via proton symport
   H+ [extracellular space] + L-Proline [extracellular space] <=> H+ [cytosol] + L-Proline [cytosol]
   Genes: OANT_RS06515

Genes: OANT_RS22845, OANT_RS19460, OANT_RS21100, OANT_RS20015, OANT_RS07205, OANT_RS03800, OANT_RS07195, OANT_RS19585, OANT_RS19575, OANT_RS01520, OANT_RS23790, OANT_RS24455, OANT_RS16605, OANT_RS04770, OANT_RS16770, OANT_RS16725, OANT_RS22045, OANT_RS12835, OANT_RS19320, OANT_RS20450, OANT_RS24220, OANT_RS15995, OANT_RS20460, OANT_RS18605, OANT_RS19545, OANT_RS16180, OANT_RS20455, OANT_RS23750, OANT_RS21295, OANT_RS15455, OANT_RS15320, OANT_RS19340, OANT_RS17195, OANT_RS03245, OANT_RS16165, OANT_RS19645, OANT_RS06655, OANT_RS09910, OANT_RS18235, OANT_RS08240, OANT_RS22715, OANT_RS15975, OANT_RS19560, OANT_RS14365, OANT_RS18590, OANT_RS18575, OANT_RS12845, OANT_RS20470, OANT_RS23765, OANT_RS18595, OANT_RS21205, OANT_RS02425, OANT_RS10500, OANT_RS12665, OANT_RS04955, OANT_RS00250, OANT_RS00260, OANT_RS00265, OANT_RS00255, OANT_RS18305, OANT_RS18300, OANT_RS04915, OANT_RS08455, OANT_RS08450, OANT_RS18295, OANT_RS18290, OANT_RS14410, OANT_RS17980, OANT_RS04995, OANT_RS24910, OANT_RS09500, OANT_RS09505, OANT_RS09495, OANT_RS14635, OANT_RS14555, OANT_RS15840, OANT_RS15905, OANT_RS22545, OANT_RS20965, OANT_RS20960, OANT_RS14735, OANT_RS20955, OANT_RS20170, OANT_RS20945, OANT_RS14560, OANT_RS14725, OANT_RS14740, OANT_RS22540, OANT_RS15900, OANT_RS14550, OANT_RS09570, OANT_RS15855, OANT_RS15845, OANT_RS22555, OANT_RS14730, OANT_RS24835, OANT_RS20165, OANT_RS20950, OANT_RS20175, OANT_RS01535, OANT_RS17325, OANT_RS20970, OANT_RS16690, OANT_RS16730, OANT_RS20330, OANT_RS16600, OANT_RS06515, OANT_RS02685, OANT_RS12630, OANT_RS14025, OANT_RS15790, OANT_RS20320, OANT_RS03140, OANT_RS08945, OANT_RS16090, OANT_RS18155, OANT_RS17425, OANT_RS19475, OANT_RS24930, OANT_RS03025, OANT_RS03045, OANT_RS07140, OANT_RS03020, OANT_RS06175, OANT_RS03570, OANT_RS19140, OANT_RS19135, OANT_RS19125, OANT_RS19130, OANT_RS14820

Subsystem: Transport